35790.36 (emmamglass/Bacterial_Pathogens_GENRE_Database), a genome-scale metabolic model of Rickettsia japonica: subsystems with one or two reactions
The model file names no subsystems; reactions are grouped by the subsystem or pathway that their identifiers have in BiGG, VMH, KEGG or MetaCyc, so a group may be only a fragment of its pathway.
The model names genes by KEGG entries, such as rja:RJP_0186. These are probably homologs, not this organism's own genes.

superpathway of cytosolic glycolysis (plants), pyruvate dehydrogenase and TCA cycle
1. 2-Oxoglutarate dehydrogenase complex (rxn17745_c), EC 1.2.1.M9, 1.2.4.2, 1.8.1.4
   CoA + NAD + 2-Oxoglutarate <-> NADH + Succinyl-CoA + CO2  (cytosol)
   Genes: rja:RJP_0186 or rja:RJP_0556 or rfe:RF_1092 or rja:RJP_0916 or rja:RJP_0185

Tryptophan metabolism
1. 2-Oxoadipate Dehydrogenase Complex (rxn33618_c), EC 1.2.4.2, 1.8.1.4, 2.3.1.61
   NAD + CoA + 2-Oxoadipate <-> Glutaryl-CoA + NADH + CO2  (cytosol)
   Genes: rja:RJP_0186 or rfe:RF_1092
2. Indole Acetamide Hydrolase (rxn38702_c), EC 3.5.1.4
   Indole-3-acetamide + H2O -> Indoleacetate + NH3  (cytosol)
   Genes: lagg:B0E33_10030 or vei:Veis_0353

Sulfur metabolism
1. 3'-Phospho-5'-Adenylyl Sulfate 3'-Phosphohydrolase (rxn33222_c), EC 3.1.3.7
   H2O + 3-phosphoadenylylsulfate -> Phosphate + APS  (cytosol)
   Genes: rja:RJP_0317

beta-Alanine metabolism
1. 3-Hydroxypropionyl-CoA hydro-lyase (rxn32064_c), EC 4.2.1.116, 4.2.1.17
   3-Hydroxypropanoyl-CoA <-> Acrylyl-CoA + H2O  (cytosol)
   Genes: dex:HWD60_13890 or rfe:RF_0890 or ram:MCE_04950

unsaturated, even numbered fatty acid beta-oxidation
1. Atech2 (rxn32636_c), EC 4.2.1.119, 4.2.1.17, 4.2.1.55
   3-Hydroxybutanoyl-CoA <-> H2O + Crotonyl-CoA  (cytosol)
   Genes: dex:HWD60_13890

Chloroalkane and chloroalkene degradation
1. 2-Chloroethanol:Cytochrome C Oxidoreductase (rxn03597_c), EC 1.1.2.8
   2-Chloroethanol + Pyrroloquinoline-quinone -> 2-Chloroethanal + PQQH2  (cytosol)
   Genes: ptx:ABW99_14000

Kdo transfer to lipid IVA III (Chlamydia)
1. Cmp-3-Deoxy-D-Manno-Oct-2-Ulosonate:(Kdo)2-Lipid Iva 3-Deoxy-D-Manno-Oct-2-Ulosonate Transferase [(2->8) Glycosidic Bond-Forming] (rxn16607_c), EC 2.4.99.14
   CMP-KDO + kdo2-lipid iva <-> Kdo3-lipid IVA + CMP + H+  (cytosol)
   Genes: rja:RJP_0089 or rmc:RMONA_02280 or aper:A0U91_02285

pyruvate fermentation to acetate and lactate I
1. Pyruvate Dehydrogenase (rxn30418_c), EC 1.2.1.-, 1.2.1.M10, 1.2.4.1
   Pyruvate + NAD + CoA <-> Acetyl-CoA + NADH + CO2  (cytosol)
   Genes: rja:RJP_0556 or rja:RJP_0277 or rja:RJP_0916 or rja:RJP_0278 or rja:RJP_0528

Methane metabolism
1. Formate dehydrogenase (NADP+) (rxn33750_c), EC 1.17.1.10, 1.2.1.43
   Formate + NADP -> NADPH + CO2  (cytosol)
   Genes: nth:Nther_0100
2. 5,10-methylenetetrahydromethanopterin:glycine hydroxymethyltransferase (rxn15964_c), EC 2.1.2.-, 2.1.2.1
   H4MPT + L-Serine <-> 5,10-Methylenetetrahydromethanopterin + H2O + Glycine  (cytosol)
   Genes: rja:RJP_0845

Penicillin and cephalosporin biosynthesis
1. Penicillin hydrolase (rxn07099_c), EC 3.5.2.6
   Penam + H2O <-> Penicilloic acid + H+  (cytosol)
   Genes: rfe:RF_1367 or rfe:RF_1275
2. Cephalosporin-C acetylhdrolase (rxn02196_c), EC 3.1.1.41
   Cephalosporin C + H2O <-> Deacetylcephalosporin C + Acetate + H+  (cytosol)
   Genes: ppsc:EHS13_11870

D-Glutamine and D-glutamate metabolism
1. UDP-N-acetylmuramate:L-alanine ligase (ADP-forming) (rxn02286_c), EC 6.3.2.8
   L-Alanine + ATP + UDP-MurNAc -> UDP-N-acetylmuramoyl-L-alanine + ADP + Phosphate + H+  (cytosol)
   Genes: rhe:Rh054_01895
2. UDP-N-acetylmuramoyl-L-alanine:D-glutamate ligase(ADP-forming) (rxn02008_c), EC 6.3.2.9
   D-Glutamate + UDP-N-acetylmuramoyl-L-alanine + ATP -> UDP-N-acetylmuramoyl-L-alanyl-D-glutamate + ADP + Phosphate + H+  (cytosol)
   Genes: rms:RMA_0577

Streptomycin biosynthesis
1. Myo-Inositol-1(Or 4)-Monophosphatase (rxn28001_c), EC 3.1.3.25
   Inositol 3-phosphate + H2O -> Phosphate + L-Inositol  (cytosol)
   Genes: rja:RJP_0253 or rmc:RMONA_03935
2. Dtdp-4-Dehydrorhamnose Reductase (rxn32259_c), EC 1.1.1.133
   dTDP-4-oxo-L-rhamnose + NADPH + H+ <-> dTDP-rhamnose + NADP  (cytosol)
   Genes: rja:RJP_0356

Pantothenate and CoA biosynthesis
1. CoA:apo-[acyl-carrier-protein] pantetheinephosphotransferase (rxn06023_c), EC 2.7.8.-, 2.7.8.7
   apo-ACP + CoA <-> Adenosine 3-5-bisphosphate + ACP  (cytosol)
   Genes: rja:RJP_0656
2. Dephospho-Coa Kinase (rxn33067_c), EC 2.7.1.24
   Dephospho-CoA + ATP -> ADP + CoA + H+  (cytosol)
   Genes: rja:RJP_0828

enterobacterial common antigen biosynthesis
1. Udp-N-Acetyl-D-Glucosamine:Undecaprenyl-Phosphate N-Acetyl-D-Glucosamine Phosphotransferase (rxn08040_c), EC 2.7.8.33
   UDP-N-acetylglucosamine + Undecaprenylphosphate <-> UMP + Undecaprenyl diphospho N-acetyl-glucosamine  (cytosol)
   Genes: bpu:BPUM_3202

Geraniol degradation
1. 3-hydroxy-5-methylhex-4-enoyl-CoA hydro-lyase (rxn07882_c), EC 4.2.1.-, 4.2.1.17
   (2E)-5-Methylhexa-2,4-dienoyl-CoA + H2O <-> 3-Hydroxy-5-methylhex-4-enoyl-CoA  (cytosol)
   Genes: rfe:RF_0890 or ram:MCE_04950
2. 3-hydroxy-5-methylhex-4-enoyl-CoA:NAD+ oxidoreductase (rxn07883_c), EC 1.1.1.35
   3-Hydroxy-5-methylhex-4-enoyl-CoA + NAD <-> 5-Methyl-3-oxo-4-hexenoyl-CoA + NADH + H+  (cytosol)
   Genes: rfe:RF_0890 or ram:MCE_04950

Benzoate degradation
1. 3-hydroxypimeloyl-CoA:NAD+ oxidoreductase (rxn03617_c), EC 1.1.1.259
   3-Hydroxypimelyl-CoA + NAD <-> 3-Ketopimelyl-CoA + NADH + H+  (cytosol)
   Genes: rfe:RF_0890 or ram:MCE_04950 or cpau:EHF44_27625
2. Protocatechuate:oxygen 3,4-oxidoreductase (decyclizing) (rxn01192_c), EC 1.13.11.3
   Protocatechuate + O2 -> 3-Carboxy-cis,cis-muconate + 2 H+  (cytosol)
   Genes: rja:RJP_0427

Lipoic acid metabolism
1. lipoyl-[acp]:protein N6-lipoyltransferase (rxn07583_c), EC 2.3.1.181
   Lipoyl-ACP + Apoprotein <-> Protein N6-(lipoyl)lysine + H+ + ACP  (cytosol)
   Genes: pcre:NCTC12858_00622 or rja:RJP_1000
2. octanoyl-[acp]:protein N6-octanoyltransferase (rxn07580_c), EC 2.3.1.181
   Apoprotein + Octanoyl-ACP <-> Protein N6-(octanoyl)lysine + H+ + ACP  (cytosol)
   Genes: pcre:NCTC12858_00622 or rja:RJP_1000

D-Alanine metabolism
1. ALAR (rxn38030_c), EC 5.1.1.1
   L-Alanine <-> D-Alanine  (cytosol)
   Genes: rja:RJP_0097
2. ALAALAr (rxn38070_c), EC 6.3.2.4
   ATP + 2 D-Alanine -> ADP + Phosphate + H+ + Ala-Ala  (cytosol)
   Genes: mmn:midi_01206 or rja:RJP_0264

C5-Branched dibasic acid metabolism
1. Itaconate--CoA ligase (ADP-forming) (rxn30152_c), EC 6.2.1.5
   Itaconate + ATP + CoA <-> Itaconyl-CoA + ADP + Phosphate  (cytosol)
   Genes: rja:RJP_0464 or rhe:Rh054_03365

Synthesis and degradation of ketone bodies
1. 3-Hydroxybutanoate:Nad+ Oxidoreductase, Glyoxysome (rxn34633_c), EC 1.1.1.30
   (R)-3-Hydroxybutanoate + NAD <-> Acetoacetate + NADH + H+  (cytosol)
   Genes: rhe:Rh054_07415 or rmo:MCI_04110 or rfe:RF_1389
2. Succinyl-Coa:Acetoacetate Coa-Transferase (rxn00290_c), EC 2.8.3.5
   Acetoacetate + Succinyl-CoA <-> Succinate + Acetoacetyl-CoA  (cytosol)
   Genes: rja:RJP_0721 or rja:RJP_0720

Sphingolipid metabolism
1. Sulfatide sulfohydrolase (rxn06798_c), EC 3.1.6.1, 3.1.6.8
   Sulfatide + H2O <-> Cerebroside + Sulfate + H+  (cytosol)
   Genes: pcay:FRD00_07775

Steroid hormone biosynthesis
1. Estrone 3-sulfate sulfohydrolase (rxn02798_c), EC 3.1.6.1, 3.1.6.2
   Estrone 3-sulfate + H2O -> Estrone + Sulfate + H+  (cytosol)
   Genes: pcay:FRD00_07775

Propanoate metabolism
1. ATP:propanoate phosphotransferase (rxn28091_c), EC 2.7.2.1, 2.7.2.15
   Propionate + ATP <-> Propionyl phosphate + ADP  (cytosol)
   Genes: rco:RC0150 or rau:MC5_00035
2. PTAALT-RXN (rxn28107_c), EC 2.3.1.-, 2.3.1.222, 2.3.1.8
   Phosphate + Propionyl-CoA <-> CoA + Propionyl phosphate  (cytosol)
   Genes: rja:RJP_0113

Taurine and hypotaurine metabolism
1. Acetate Kinase (Ec:2.7.2.1) (rxn34299_c), EC 2.7.2.15
   ATP + Acetate <-> Acetylphosphate + ADP  (cytosol)
   Genes: rco:RC0150 or rau:MC5_00035
2. Acetyl-Coa:Phosphate Acetyltransferase (rxn34298_c), EC 2.3.1.8
   Phosphate + Acetyl-CoA <-> CoA + Acetylphosphate  (cytosol)
   Genes: rja:RJP_0113

Styrene degradation
1. Acrylamidase (rxn38278_c), EC 3.5.1.4
   Acrylamide + H2O -> Acrylate + NH3  (cytosol)
   Genes: lagg:B0E33_10030 or vei:Veis_0353

Butanoate metabolism
1. Poly(R)-Hydroxyalkanoic Acid Synthase, Class I;Acyltransferases (rxn31318_c), EC 2.3.1.-
   (R)-3-Hydroxybutanoyl-CoA <-> CoA + Poly-beta-hydroxybutyrate  (cytosol)
   Genes: rms:RMA_1165 or rak:A1C_06330 or rri:A1G_06260 or rmc:RMONA_03090 or rpk:RPR_03310 or rfe:RF_1298
2. rxn06858 (rxn06858_c), EC 3.1.1.75
   Poly-beta-hydroxybutyrate + H2O <-> ((R)-3-Hydroxybutanoyl)(n-2) + (R)-3-((R)-3-Hydroxybutanoyloxy)butanoate + H+  (cytosol)
   Genes: rms:RMA_1076 or rco:RC1043 or ras:RAS_11750

Drug metabolism - cytochrome P450
1. 4-Glutathionyl Cyclophosphamide Hydrolase (rxn11808_c), EC 2.5.1.18
   Aldophosphamide + GSH <-> 4-Glutathionyl cyclophosphamide + H2O  (cytosol)
   Genes: rja:RJP_0519

Galactose metabolism
1. 4-epimerase (rxn38829_c), EC 5.1.3.2
   UDP-glucose <-> UDP-galactose  (cytosol)
   Genes: rhe:Rh054_02635

Cyanoamino acid metabolism
1. (R)-Prunasin beta-D-glucohydrolase (rxn15343_c), EC 3.2.1.118
   H2O + (R)-Prunasin <-> Mandelonitrile + ALPHA-D-GLUCOSE  (cytosol)
   Genes: rja:RJP_0811
2. amygdalin beta-glucosidase (rxn15387_c), EC 3.2.1.117
   (R)-Prunasin + ALPHA-D-GLUCOSE <-> (R)-Amygdalin + H2O  (cytosol)
   Genes: rja:RJP_0811

N-Glycan biosynthesis
1. GDPmannose:dolichyl-phosphate O-beta-D-mannosyltransferase (rxn05918_c), EC 2.4.1.83
   Dolichyl phosphate + H+ + GDP-mannose <-> Dolichyl phosphate D-mannose + GDP  (cytosol)
   Genes: xbc:ELE36_04495

gallate degradation II
1. Gallate:oxygen 3,4-oxidoreductase (decyclizing) (rxn02532_c), EC 1.13.11.3
   Gallate + O2 -> 2-Pyrone-4,6-dicarboxylate + H2O + H+  (cytosol)
   Genes: rja:RJP_0427

Zeatin biosynthesis
1. delta2-isopentenyl-diphosphate:tRNA isopentenyltransferase (rxn14073_c), EC 2.5.1.75
   tRNA + DMAPP <-> tRNA containing 6-isopentenyladenosine + PPi  (cytosol)
   Genes: ras:RAS_05880 or rja:RJP_0500

molybdenum cofactor biosynthesis
1. Adenylyl-Molybdopterin:Molybdate Molybdate Transferase (Amp-Forming) (rxn16583_c), EC 2.10.1.1
   Molybdate + 5'-O-{[({[(5aR,8R,9aR)-2-amino-4-oxo-6-sulfanyl-7-sulfido-3,5,5a,8,9a,10-hexahydro-4H-pyrano[3,2-g]pteridin-8-yl]methoxy}phosphinato)oxy]phosphinato}adenosine + H+ <-> Mo-molybdopterin + H2O + AMP  (cytosol)
   Genes: iva:Isova_2221 or aai:AARI_04680

superpathway of (Kdo)2-lipid A biosynthesis
1. D-Arabinose-5-Phosphate Aldose-Ketose-Isomerase (rxn32044_c), EC 5.3.1.13
   D-Ribulose5-phosphate <-> D-Arabinose5-phosphate  (cytosol)
   Genes: rja:RJP_0505

cyanate degradation
1. Carbonic acid hydro-lyase (rxn37640_c), EC 4.2.1.1
   H+ + H2CO3 <-> H2O + CO2  (cytosol)
   Genes: apm:HIMB5_00004480

Steroid degradation
1. 3-Hydroxy-9,10-Secoandrosta-1,3,5(10)-Triene-9,17-Dione,Fmnh2:Oxygen Oxidoreductase (rxn16660_c), EC 1.14.14.12
   3-HSA + FMNH2 + O2 -> 3,4-Dihydroxy-9,10-secoandrosta-1,3,5(10)-triene-9,17-dione + H2O + FMN  (cytosol)
   Genes: cmai:BFX80_11030

Tyrosine metabolism
1. 3,4-Dihydroxy-L-Phenylalanine:Oxygen 4,5-Oxidoreductase (Recyclizing) (rxn01494_c), EC 1.13.11.-, 1.13.11.29
   L-Dopa + O2 -> 4-(L-Alanin-3-yl)-2-hydroxy-cis,cis-muconate 6-semialdehyde + H+  (cytosol)
   Genes: mtv:RVBD_0781

Ether lipid metabolism
1. R07385 (rxn33140_c), EC 3.1.4.4
   Plasmenylethanolamine + H2O <-> Aminoethanol + 2-Acyl-1-(1-alkenyl)-sn-glycero-3-phosphate + H+  (cytosol)
   Genes: rja:RJP_0930

L-proline biosynthesis II (from arginine)
1. L-Citrulline N5-carbamoyldihydrolase (rxn00465_c), EC 3.5.1.20
   Citrulline + H2O + 2 H+ <-> Ornithine + CO2 + NH3  (cytosol)

archaetidylserine and archaetidylethanolamine biosynthesis
1. rxn45744_c
   16 Oxidized-ferredoxins + (2S)-2,3-bis{[(3R,7R,11R)-3,7,11,15-tetramethylhexadecyl]oxy}propyl phosphate <-> 2,3-Bis-O-(geranylgeranyl)glycerol 1-phosphate + 16 Reduced-ferredoxins + 16 H+  (cytosol)

adenosylcobalamin biosynthesis from adenosylcobinamide-GDP II
1. rxn45366_c
   alpha-Ribazole [extracellular] <-> alpha-Ribazole [cytosol]
2. rxn41259_c
   ATP + alpha-Ribazole <-> ADP + H+ + alpha-Ribazole 5'-phosphate  (cytosol)

L-tyrosine degradation III
1. rxn45449_c
   L-Alanine -> Pyruvate + L-Tyrosine  (cytosol)

holomycin biosynthesis
1. rxn45219_c
   ATP + L-Cysteine + ACP <-> PPi + AMP  (cytosol)

homolactic fermentation
1. Glucose 6 Phosphate Isomerase (rxn33838_c), EC 5.3.1.9
   D-glucose-6-phosphate <-> 6-O-phosphonato-beta-D-fructofuranose  (cytosol)

superpathway of chorismate metabolism
1. rxn47399_c, EC 2.6.1.85
   L-Glutamate -> L-Glutamine + Chorismate  (cytosol)

reductive acetyl coenzyme A pathway I (homoacetogenic bacteria)
1. 5-Methyltetrahydrofolate:Ferredoxin Oxidoreductase (rxn24034_c), EC 1.5.7.1
   5-Methyltetrahydrofolate + 2 Oxidized-ferredoxins <-> 2 H+ + 5-10-Methylenetetrahydrofolate + 2 Reduced-ferredoxins  (cytosol)

phosphinothricin tripeptide biosynthesis
1. rxn42801_c
   AcDMPT-L-Alanyl-PhsB + ATP + L-Alanine <-> PPi + AMP + H+  (cytosol)

salicylate degradation III
1. Salicylate Carboxy-Lyase (rxn16381_c), EC 4.1.1.91
   SALC + H+ -> CO2 + Phenol  (cytosol)

L-cysteine degradation II
1. rxn47875_c
   L-Cysteine <-> Dehydroalanine + H+ + H2S  (cytosol)

lipoate biosynthesis and incorporation (yeast)
1. octanoyl-ACP:CoA transferase (rxn47880_c)
   CoA + Octanoyl-ACP <-> Octanoyl-CoA + ACP  (cytosol)

L-phenylalanine degradation III
1. rxn48224_c
   L-Alanine -> Pyruvate + L-Phenylalanine  (cytosol)

L-methionine biosynthesis IV (archaea)
1. rxn41427_c, EC 2.8.1.m
   3 H+ + H2S + L-Aspartate4-semialdehyde + 2 Reduced-ferredoxins <-> H2O + Homocysteine + 2 Oxidized-ferredoxins  (cytosol)

superpathway of coenzyme A biosynthesis III (mammals)
1. type III pantothenate kinase (rxn42076_c), EC 2.7.1.33
   ADP + H+ -> PAN + ATP  (cytosol)

nitrite-dependent anaerobic methane oxidation
1. R09996 (rxn16842_c)
   2 NO <-> O2 + N2  (cytosol)

phosalacine biosynthesis
1. rxn44117_c
   ATP + L-Leucine + AcDMPT-L-Alanyl-PhsB <-> PPi + AMP + H+  (cytosol)

lovastatin biosynthesis
1. Acyl-Coa:Malonyl-Coa C-Acyltransferase (Decarboxylating, Oxoacyl- And Enoyl-Reducing, Thioester-Hydrolysing) (rxn07217_c), EC 2.3.1.161
   11 NADPH + S-Adenosyl-L-methionine + Acetyl-CoA + 18 H+ + 8 Malonyl-CoA -> Dihydromonacolin L + 6 H2O + 11 NADP + 9 CoA + 8 CO2 + S-Adenosyl-homocysteine  (cytosol)

L-alanine degradation I
1. D-alanine dehydrogenase (rxn36676_c), EC 1.4.5.-
   H2O + D-Alanine + Vitamin K1 <-> NH3 + Pyruvate + Phytonadiol  (cytosol)

biotin biosynthesis I
1. Biotin Synthase (rxn17731_c), EC 2.8.1.6
   2 S-Adenosyl-L-methionine + L-Cysteine + Dethiobiotin -> L-Alanine + 2 L-Methionine + BIOT + 2 5'-Deoxyadenosine  (cytosol)